# Metabolic pathways - Croceiramulus getboli
KEGG pathway cget01100
Organism: Croceiramulus getboli (Prokaryotes > Bacteria > Bacteroidota > Croceiramulus)
Derived from the reference map by orthology, which does not show that the pathway is active here.
Only part of this genome's gene assignments is listed here.
Class: Pathway map

## Glycine cleavage system (module M00621, partly present)
Step 1: Glycine + Lipoylprotein <=> [Protein]-S8-aminomethyldihydrolipoyllysine + CO2. Reaction R03425.
Step 2: [Protein]-S8-aminomethyldihydrolipoyllysine + Tetrahydrofolate <=> Dihydrolipoylprotein + 5,10-Methylenetetrahydrofolate + Ammonia (R04125, EC 2.1.2.10). Catalysed by glycine cleavage system T protein (aminomethyltransferase): gcvT (P8624_12435).
Step 3: Dihydrolipoylprotein <=> Lipoylprotein. Dihydrolipoylprotein + NAD+ <=> Lipoylprotein + NADH + H+ (R03815, EC 1.8.1.4). Catalysed by dihydrolipoyl dehydrogenase: lpdA (P8624_09840), lpdA (P8624_12505).
Step 4: From the substrate of step 2: Glycine + Tetrahydrofolate <=> Ammonia + 5,10-Methylenetetrahydrofolate. Glycine + Tetrahydrofolate + NAD+ <=> 5,10-Methylenetetrahydrofolate + Ammonia + CO2 + NADH + H+ (R01221, EC 1.4.1.27). Catalysed by dihydrolipoyl dehydrogenase: lpdA; glycine cleavage system T protein (aminomethyltransferase): gcvT.

## Methionine degradation (module M00035, partly present)
Step 1: L-Methionine <=> S-Adenosyl-L-methionine. Orthophosphate + Diphosphate + S-Adenosyl-L-methionine <=> ATP + L-Methionine + H2O (R00177, EC 2.5.1.6). Catalysed by S-adenosylmethionine synthetase: metK (P8624_02730).
Step 2: S-Adenosyl-L-methionine <=> S-Adenosyl-L-homocysteine. Reaction R04858.
Step 3: S-Adenosyl-L-homocysteine <=> L-Homocysteine. S-Adenosyl-L-homocysteine + H2O <=> Adenosine + L-Homocysteine (R00192, EC 3.13.2.1). Catalysed by adenosylhomocysteinase: ahcY (P8624_06170).
Step 4: L-Serine + L-Homocysteine <=> L-Cystathionine. Reaction R01290.

## Further reactions
* Acetyl-[acyl-carrier protein] + Malonyl-[acyl-carrier protein] <=> Acetoacetyl-[acp]. Acetyl-[acyl-carrier protein] + Malonyl-[acyl-carrier protein] <=> Acetoacetyl-[acp] + CO2 + Acyl-carrier protein (R04355, EC 2.3.1.179). Catalysed by 3-oxoacyl-[acyl-carrier-protein] synthase II: fabF (P8624_05050).
* Butyryl-[acp] + Malonyl-[acyl-carrier protein] <=> 3-Oxohexanoyl-[acp]. Butyryl-[acp] + Malonyl-[acyl-carrier protein] <=> 3-Oxohexanoyl-[acp] + CO2 + Acyl-carrier protein (R04952, EC 2.3.1.179). Catalysed by 3-oxoacyl-[acyl-carrier-protein] synthase II: fabF.
* Hexanoyl-[acp] + Malonyl-[acyl-carrier protein] <=> 3-Oxooctanoyl-[acp]. Hexanoyl-[acp] + Malonyl-[acyl-carrier protein] <=> 3-Oxooctanoyl-[acp] + CO2 + Acyl-carrier protein (R04957, EC 2.3.1.179). Catalysed by 3-oxoacyl-[acyl-carrier-protein] synthase II: fabF.
* Octanoyl-[acp] + Malonyl-[acyl-carrier protein] <=> 3-Oxodecanoyl-[acp]. Octanoyl-[acp] + Malonyl-[acyl-carrier protein] <=> 3-Oxodecanoyl-[acp] + CO2 + Acyl-carrier protein (R04960, EC 2.3.1.179). Catalysed by 3-oxoacyl-[acyl-carrier-protein] synthase II: fabF.
* Decanoyl-[acp] + Malonyl-[acyl-carrier protein] <=> 3-Oxododecanoyl-[acp]. Decanoyl-[acp] + Malonyl-[acyl-carrier protein] <=> 3-Oxododecanoyl-[acp] + CO2 + Acyl-carrier protein (R04963, EC 2.3.1.179). Catalysed by 3-oxoacyl-[acyl-carrier-protein] synthase II: fabF.
* Dodecanoyl-[acyl-carrier protein] + Malonyl-[acyl-carrier protein] <=> 3-Oxotetradecanoyl-[acp]. Dodecanoyl-[acyl-carrier protein] + Malonyl-[acyl-carrier protein] <=> 3-Oxotetradecanoyl-[acp] + CO2 + Acyl-carrier protein (R04726, EC 2.3.1.179). Catalysed by 3-oxoacyl-[acyl-carrier-protein] synthase II: fabF.
* Tetradecanoyl-[acp] + Malonyl-[acyl-carrier protein] <=> 3-Oxohexadecanoyl-[acp]. Tetradecanoyl-[acp] + Malonyl-[acyl-carrier protein] <=> 3-Oxohexadecanoyl-[acp] + CO2 + Acyl-carrier protein (R04968, EC 2.3.1.179). Catalysed by 3-oxoacyl-[acyl-carrier-protein] synthase II: fabF.
* Acetyl-CoA <=> Malonyl-CoA. ATP + Acetyl-CoA + HCO3- <=> ADP + Orthophosphate + Malonyl-CoA (R00742, EC 6.4.1.2). Catalysed by acetyl-CoA carboxylase, biotin carboxylase subunit: accC (P8624_04845).
* (R)-Methylmalonyl-CoA <=> Succinyl-CoA (R00833, EC 5.4.99.2). Catalysed by methylmalonyl-CoA mutase: scpA (P8624_11545).
* Fumarate <=> (S)-Malate. (S)-Malate <=> Fumarate + H2O (R01082, EC 4.2.1.2). Catalysed by fumarate hydratase, class II: fumC (P8624_11895).
* Succinate <=> Succinyl-CoA. ATP + Succinate + CoA <=> ADP + Orthophosphate + Succinyl-CoA (R00405, EC 6.2.1.5). Catalysed by succinyl-CoA synthetase alpha subunit: sucD (P8624_11700); succinyl-CoA synthetase beta subunit: sucC (P8624_10775).
* 5'-Phosphoribosyl-N-formylglycinamide <=> 2-(Formamido)-N1-(5'-phosphoribosyl)acetamidine. ATP + 5'-Phosphoribosyl-N-formylglycinamide + L-Glutamine + H2O <=> ADP + Orthophosphate + 2-(Formamido)-N1-(5'-phosphoribosyl)acetamidine + L-Glutamate (R04463, EC 6.3.5.3). Catalysed by phosphoribosylformylglycinamidine synthase: purL (P8624_12715).
* Phosphoenolpyruvate <=> Pyruvate. ATP + Pyruvate <=> ADP + Phosphoenolpyruvate (R00200, EC 2.7.1.40). Catalysed by pyruvate kinase: pyk (P8624_05070).
* Glutaryl-CoA <=> Crotonoyl-CoA. Glutaryl-CoA + Electron-transferring flavoprotein <=> Crotonoyl-CoA + Reduced electron-transferring flavoprotein + CO2 (R02488, EC 1.3.8.6). Catalysed by glutaryl-CoA dehydrogenase: P8624_06470.
* D-erythro-1-(Imidazol-4-yl)glycerol 3-phosphate <=> 3-(Imidazol-4-yl)-2-oxopropyl phosphate. D-erythro-1-(Imidazol-4-yl)glycerol 3-phosphate <=> 3-(Imidazol-4-yl)-2-oxopropyl phosphate + H2O (R03457, EC 4.2.1.19). Catalysed by imidazoleglycerol-phosphate dehydratase / histidinol-phosphatase: hisB (P8624_11750).
* 3-(Imidazol-4-yl)-2-oxopropyl phosphate <=> L-Histidinol phosphate. L-Histidinol phosphate + 2-Oxoglutarate <=> 3-(Imidazol-4-yl)-2-oxopropyl phosphate + L-Glutamate (R03243, EC 2.6.1.9). Catalysed by histidinol-phosphate aminotransferase: hisC (P8624_11745).
* L-Histidinol phosphate <=> L-Histidinol. L-Histidinol phosphate + H2O <=> L-Histidinol + Orthophosphate (R03013, EC 3.1.3.15). Catalysed by imidazoleglycerol-phosphate dehydratase / histidinol-phosphatase: hisB.
* Uroporphyrinogen III <=> Coproporphyrinogen III. Uroporphyrinogen III <=> Coproporphyrinogen III + 4 CO2 (R03197, EC 4.1.1.37). Catalysed by uroporphyrinogen decarboxylase: hemE (P8624_04180).
* Malonyl-[acp] methyl ester <=> 3-Ketoglutaryl-[acp] methyl ester. Malonyl-[acp] methyl ester + Malonyl-[acyl-carrier protein] <=> 3-Ketoglutaryl-[acp] methyl ester + CO2 + Acyl-carrier protein (R10115, EC 2.3.1.179). Catalysed by 3-oxoacyl-[acyl-carrier-protein] synthase II: fabF.
* Glutaryl-[acp] methyl ester <=> 3-Ketopimeloyl-[acp] methyl ester. Glutaryl-[acp] methyl ester + Malonyl-[acyl-carrier protein] <=> 3-Ketopimeloyl-[acp] methyl ester + CO2 + Acyl-carrier protein (R10119, EC 2.3.1.179). Catalysed by 3-oxoacyl-[acyl-carrier-protein] synthase II: fabF.
* GTP <=> 2,5-Diamino-6-(5-phospho-D-ribosylamino)pyrimidin-4(3H)-one. GTP + 4 H2O <=> Formate + 2,5-Diamino-6-(5-phospho-D-ribosylamino)pyrimidin-4(3H)-one + 2 Orthophosphate (R00425, EC 3.5.4.25). Catalysed by 3,4-dihydroxy 2-butanone 4-phosphate synthase / GTP cyclohydrolase II: ribB (P8624_09775).
* D-Ribulose 5-phosphate <=> L-3,4-Dihydroxybutan-2-one 4-phosphate. D-Ribulose 5-phosphate <=> L-3,4-Dihydroxybutan-2-one 4-phosphate + Formate (R07281, EC 4.1.99.12). Catalysed by 3,4-dihydroxy 2-butanone 4-phosphate synthase / GTP cyclohydrolase II: ribB.
* Thiamin monophosphate <=> Thiamin diphosphate. ATP + Thiamin monophosphate <=> ADP + Thiamin diphosphate (R00617, EC 2.7.4.16). Catalysed by thiamine-monophosphate kinase: thiL (P8624_05625).
* L-Aspartate <=> 4-Phospho-L-aspartate. ATP + L-Aspartate <=> ADP + 4-Phospho-L-aspartate (R00480, EC 2.7.2.4). Catalysed by bifunctional aspartokinase / homoserine dehydrogenase 1: thrA (P8624_12420).
* (2S,4S)-4-Hydroxy-2,3,4,5-tetrahydrodipicolinate <=> 2,3,4,5-Tetrahydrodipicolinate. 2,3,4,5-Tetrahydrodipicolinate + NAD+ + H2O <=> (2S,4S)-4-Hydroxy-2,3,4,5-tetrahydrodipicolinate + NADH + H+ (R04198, EC 1.17.1.8). Catalysed by 4-hydroxy-tetrahydrodipicolinate reductase: dapB (P8624_11515).
* (2S,4S)-4-Hydroxy-2,3,4,5-tetrahydrodipicolinate <=> 2,3,4,5-Tetrahydrodipicolinate. 2,3,4,5-Tetrahydrodipicolinate + NADP+ + H2O <=> (2S,4S)-4-Hydroxy-2,3,4,5-tetrahydrodipicolinate + NADPH + H+ (R04199, EC 1.17.1.8). Catalysed by 4-hydroxy-tetrahydrodipicolinate reductase: dapB.
* L-Aspartate 4-semialdehyde <=> L-Homoserine. L-Homoserine + NAD+ <=> L-Aspartate 4-semialdehyde + NADH + H+ (R01773, EC 1.1.1.3). Catalysed by bifunctional aspartokinase / homoserine dehydrogenase 1: thrA.
* L-Aspartate 4-semialdehyde <=> L-Homoserine. L-Homoserine + NADP+ <=> L-Aspartate 4-semialdehyde + NADPH + H+ (R01775, EC 1.1.1.3). Catalysed by bifunctional aspartokinase / homoserine dehydrogenase 1: thrA.
* Enzyme N6-(dihydrolipoyl)lysine <=> Enzyme N6-(lipoyl)lysine. Enzyme N6-(dihydrolipoyl)lysine + NAD+ <=> Enzyme N6-(lipoyl)lysine + NADH + H+ (R07618, EC 1.8.1.4). Catalysed by dihydrolipoyl dehydrogenase: lpdA.
* 3-Methyl-2-oxobutanoic acid <=> 2-Dehydropantoate. 5,10-Methylenetetrahydrofolate + 3-Methyl-2-oxobutanoic acid + H2O <=> Tetrahydrofolate + 2-Dehydropantoate (R01226, EC 2.1.2.11). Catalysed by 3-methyl-2-oxobutanoate hydroxymethyltransferase: panB (P8624_10225).
* Acetate <=> Acetyl-CoA. ATP + Acetate + CoA <=> AMP + Diphosphate + Acetyl-CoA (R00235, EC 6.2.1.1). Catalysed by acetyl-CoA synthetase: acs (P8624_03980).
* L-Glutamine <=> Carbamoyl phosphate. 2 ATP + L-Glutamine + HCO3- + H2O <=> 2 ADP + Orthophosphate + L-Glutamate + Carbamoyl phosphate (R00575, EC 6.3.5.5). Catalysed by carbamoyl-phosphate synthase large subunit: carB (P8624_10400).
* Orotate + 5-Phospho-alpha-D-ribose 1-diphosphate <=> Orotidine 5'-phosphate. Orotidine 5'-phosphate + Diphosphate <=> Orotate + 5-Phospho-alpha-D-ribose 1-diphosphate (R01870, EC 2.4.2.10). Catalysed by orotate phosphoribosyltransferase: pyrE (P8624_08615).
* Dethiobiotin <=> Biotin. Dethiobiotin + Sulfur donor + 2 S-Adenosyl-L-methionine + 2 e- + 2 H+ <=> Biotin + 2 L-Methionine + 2 5'-Deoxyadenosine (R01078, EC 2.8.1.6). Catalysed by biotin synthase: bioB (P8624_06095).
* L-Threonine <=> 2-Oxobutanoate. L-Threonine <=> 2-Oxobutanoate + Ammonia (R00996, EC 4.3.1.19). Catalysed by threonine dehydratase: ilvA (P8624_10135).
* D-Fructose 6-phosphate <=> D-Glucosamine 6-phosphate. L-Glutamine + D-Fructose 6-phosphate <=> L-Glutamate + D-Glucosamine 6-phosphate (R00768, EC 2.6.1.16). Catalysed by glutamine---fructose-6-phosphate transaminase (isomerizing): glmS (P8624_06030).
* UDP-N-acetyl-alpha-D-glucosamine <=> UDP-N-acetyl-3-(1-carboxyvinyl)-D-glucosamine. Phosphoenolpyruvate + UDP-N-acetyl-alpha-D-glucosamine <=> UDP-N-acetyl-3-(1-carboxyvinyl)-D-glucosamine + Orthophosphate (R00660, EC 2.5.1.7). Catalysed by UDP-N-acetylglucosamine 1-carboxyvinyltransferase: murA (P8624_12935).
* L-Tyrosine <=> 3-(4-Hydroxyphenyl)pyruvate. L-Tyrosine + 2-Oxoglutarate <=> 3-(4-Hydroxyphenyl)pyruvate + L-Glutamate (R00734, EC 2.6.1.9). Catalysed by histidinol-phosphate aminotransferase: hisC.
* L-Serine <=> Pyruvate. L-Serine <=> Pyruvate + Ammonia (R00220, EC 4.3.1.19). Catalysed by threonine dehydratase: ilvA.
* Xanthosine 5'-phosphate <=> GMP. ATP + Xanthosine 5'-phosphate + Ammonia <=> AMP + Diphosphate + GMP (R01230, EC 6.3.5.2). Catalysed by GMP synthase (glutamine-hydrolysing): guaA (P8624_14495).
* Xanthosine 5'-phosphate <=> GMP. ATP + Xanthosine 5'-phosphate + L-Glutamine + H2O <=> AMP + Diphosphate + GMP + L-Glutamate (R01231, EC 6.3.5.2). Catalysed by GMP synthase (glutamine-hydrolysing): guaA.
* UMP <=> UDP. ATP + UMP <=> ADP + UDP (R00158, EC 2.7.4.22). Catalysed by uridylate kinase: pyrH (P8624_03460).
* Sulfate <=> Adenylyl sulfate. ATP + Sulfate <=> Diphosphate + Adenylyl sulfate (R00529, EC 2.7.7.4). Catalysed by sulfate adenylyltransferase subunit 2: cysD (P8624_02690).
* UDP-alpha-D-galactose <=> UDP-glucose. UDP-glucose <=> UDP-alpha-D-galactose (R00291, EC 5.1.3.2). Catalysed by UDP-glucose 4-epimerase: galE (P8624_12315).
* Phenylpyruvate <=> L-Phenylalanine. L-Phenylalanine + 2-Oxoglutarate <=> Phenylpyruvate + L-Glutamate (R00694, EC 2.6.1.9). Catalysed by histidinol-phosphate aminotransferase: hisC.
* 2-Oxoadipate <=> Glutaryl-CoA. 2-Oxoadipate + CoA + NAD+ <=> Glutaryl-CoA + CO2 + NADH + H+ (R01933, EC 1.2.1.-). Catalysed by dihydrolipoyl dehydrogenase: lpdA.
* Malonyl-[acyl-carrier protein] + Hexadecanoyl-[acp] <=> 3-Oxostearoyl-[acp]. Hexadecanoyl-[acp] + Malonyl-[acyl-carrier protein] <=> 3-Oxostearoyl-[acp] + Acyl-carrier protein + CO2 (R07762, EC 2.3.1.179). Catalysed by 3-oxoacyl-[acyl-carrier-protein] synthase II: fabF.
* L-Glutamate <=> L-Glutamine. L-Glutamine + H2O <=> L-Glutamate + Ammonia (R00256, EC 6.3.5.5). Catalysed by carbamoyl-phosphate synthase large subunit: carB.
* Glycine <=> L-2-Amino-3-oxobutanoic acid. Acetyl-CoA + Glycine <=> CoA + L-2-Amino-3-oxobutanoic acid (R00371, EC 2.3.1.29). Catalysed by glycine C-acetyltransferase: kbl (P8624_05000).
* Acetate <=> Acetyl adenylate. ATP + Acetate <=> Diphosphate + Acetyl adenylate (R00316, EC 6.2.1.1). Catalysed by acetyl-CoA synthetase: acs.
* Acetyl adenylate <=> Acetyl-CoA. Acetyl adenylate + CoA <=> AMP + Acetyl-CoA (R00236, EC 6.2.1.1). Catalysed by acetyl-CoA synthetase: acs.
* Pyruvate <=> Acetyl-CoA. Pyruvate + CoA + NAD+ <=> Acetyl-CoA + CO2 + NADH + H+ (R00209, EC 1.2.1.104). Catalysed by dihydrolipoyl dehydrogenase: lpdA.
* Phosphoenolpyruvate <=> Pyruvate. Nucleoside triphosphate + Pyruvate <=> NDP + Phosphoenolpyruvate (R02320, EC 2.7.1.40). Catalysed by pyruvate kinase: pyk.
* 2-Oxoglutarate <=> Succinyl-CoA. 2-Oxoglutarate + CoA + NAD+ <=> Succinyl-CoA + CO2 + NADH + H+ (R08549, EC 1.2.1.105). Catalysed by dihydrolipoyl dehydrogenase: lpdA.
* Itaconate <=> Itaconyl-CoA. ATP + Itaconate + CoA <=> ADP + Orthophosphate + Itaconyl-CoA (R02404, EC 6.2.1.5). Catalysed by succinyl-CoA synthetase alpha subunit: sucD; succinyl-CoA synthetase beta subunit: sucC.
* GDP <=> GTP. GTP + Pyruvate <=> GDP + Phosphoenolpyruvate (R00430, EC 2.7.1.40). Catalysed by pyruvate kinase: pyk.
* Tetrahydrofolate <=> 10-Formyltetrahydrofolate. 10-Formyltetrahydrofolate + H2O <=> Formate + Tetrahydrofolate (R00944, EC 3.5.1.10). Catalysed by formyltetrahydrofolate deformylase: purU (P8624_08120).
* dATP <=> dADP. dATP + Pyruvate <=> dADP + Phosphoenolpyruvate (R01138, EC 2.7.1.40). Catalysed by pyruvate kinase: pyk.
* CMP <=> Cytidine. ATP + Cytidine <=> ADP + CMP (R00513, EC 2.7.1.48). Catalysed by uridine kinase: udk (P8624_11565).
* CMP <=> Cytidine. UTP + Cytidine <=> UDP + CMP (R00516). Catalysed by uridine kinase: udk.
* CMP <=> Cytidine. GTP + Cytidine <=> GDP + CMP (R00517, EC 2.7.1.48). Catalysed by uridine kinase: udk.
* CMP <=> Cytidine. dATP + Cytidine <=> dADP + CMP (R01548). Catalysed by uridine kinase: udk.
* CMP <=> Cytidine. dGTP + Cytidine <=> dGDP + CMP (R02091). Catalysed by uridine kinase: udk.
* CMP <=> Cytidine. dCTP + Cytidine <=> dCDP + CMP (R02371). Catalysed by uridine kinase: udk.
* CMP <=> Cytidine. dUTP + Cytidine <=> dUDP + CMP (R02372). Catalysed by uridine kinase: udk.
* Uroporphyrinogen I <=> Coproporphyrinogen I. Uroporphyrinogen I <=> Coproporphyrinogen I + 4 CO2 (R04972, EC 4.1.1.37). Catalysed by uroporphyrinogen decarboxylase: hemE.
* UMP <=> Uridine. UTP + Uridine <=> UDP + UMP (R00967). Catalysed by uridine kinase: udk.
* UMP <=> Uridine. GTP + Uridine <=> GDP + UMP (R00968, EC 2.7.1.48). Catalysed by uridine kinase: udk.
* UMP <=> Uridine. ITP + Uridine <=> IDP + UMP (R00970). Catalysed by uridine kinase: udk.
* UMP <=> Uridine. dGTP + Uridine <=> dGDP + UMP (R01880). Catalysed by uridine kinase: udk.
* UMP <=> Uridine. dTTP + Uridine <=> dTDP + UMP (R02097). Catalysed by uridine kinase: udk.
* UMP <=> Uridine. dCTP + Uridine <=> dCDP + UMP (R02327). Catalysed by uridine kinase: udk.
* UMP <=> Uridine. dUTP + Uridine <=> dUDP + UMP (R02332). Catalysed by uridine kinase: udk.
* dGDP <=> dGTP. dGTP + Pyruvate <=> dGDP + Phosphoenolpyruvate (R01858, EC 2.7.1.40). Catalysed by pyruvate kinase: pyk.
* Propanoate <=> Propanoyl-CoA. ATP + Propanoate + CoA <=> AMP + Diphosphate + Propanoyl-CoA (R00925, EC 6.2.1.1). Catalysed by acetyl-CoA synthetase: acs.
* L-Asparagine <=> L-Aspartate. ATP + L-Aspartate + L-Glutamine + H2O <=> AMP + Diphosphate + L-Asparagine + L-Glutamate (R00578, EC 6.3.5.4). Catalysed by asparagine synthase (glutamine-hydrolysing): asnB (P8624_07740).
* Carbamate <=> Carbamoyl phosphate. ATP + Carbamate <=> ADP + Carbamoyl phosphate (R01395, EC 6.3.5.5). Catalysed by carbamoyl-phosphate synthase large subunit: carB.
* Acyl-[acyl-carrier protein] + Malonyl-[acyl-carrier protein] <=> 3-Oxoacyl-[acyl-carrier protein] + CO2 + Acyl-carrier protein (R02768, EC 2.3.1.179). Catalysed by 3-oxoacyl-[acyl-carrier-protein] synthase II: fabF.

## Other genes on the map
* atpA (P8624_04375): F-type H+/Na+-transporting ATPase subunit alpha [K02111; EC 7.1.2.2, 7.2.2.1]
* atpD (P8624_06045): F-type H+/Na+-transporting ATPase subunit beta [K02112; EC 7.1.2.2, 7.2.2.1]

## Modules complete in this genome
* De novo purine biosynthesis, PRPP + glutamine => IMP (M00048)
* Isoleucine biosynthesis, threonine => 2-oxobutanoate => isoleucine (M00570)
